# De Novo Triacylglycerol Biosynthesis TG(18:0/18:4(6Z,9Z,12Z,15Z)/14:1(9Z)) (PW170434)

Organism: Rattus norvegicus
Category: Metabolic
Propagated by homology from PW019622

## Summary
A triglyceride (TG, triacylglycerol, TAG, or triacylglyceride) is an ester derived from glycerol and three fatty acids. Triglycerides are the main constituents of body fat in humans and other animals, as well as vegetable fat. They are also present in the blood to enable the bidirectional transference of adipose fat and blood glucose from the liver, and are a major component of human skin oils. (Wikipedia) De novo biosynthesis of triglycerides is also known as the phosphatidic acid pathway, and it is mainly associated with the liver and adipose tissue. All membrane-localized enzymes are coloured dark green in the image. First, dihydroxyacetone phosphate (or glycerone phosphate) from glycolysis is used by the cytosolic enzyme glycerol-3-phosphate dehydrogenase [NAD(+)] to synthesize sn-glycerol 3-phosphate. Second, the mitochondrial outer membrane enzyme glycerol-3-phosphate acyltransferase esterifies an acyl-group to the sn-1 position of sn-glycerol 3-phosphate to form 1-acyl-sn-glycerol 3-phosphate (lysophosphatidic acid or LPA). The next three steps are localized to the endoplasmic reticulum membrane. The enzyme 1-acyl-sn-glycerol-3-phosphate acyltransferase converts LPA into phosphatidic acid (1,2-diacyl-sn-glycerol 3-phosphate) by esterifying an acyl-group to the sn-2 position of the glycerol backbone. Next, magnesium-dependent phosphatidate phosphatase catalyzes the conversion of phosphatidic acid into diacylglycerol. Last, the enzyme diacylglycerol O-acyltransferase synthesizes triacylglycerol from diacylglycerol and a fatty acyl-CoA.

## Reactions among these elements
1. Dihydroxyacetone phosphate + NADH => Glycerol 3-phosphate + NAD; catalysed by Glycerol-3-phosphate dehydrogenase [NAD(+)], cytoplasmic
2. Stearoyl-CoA + Glycerol 3-phosphate => Coenzyme A + LysoPA(18:0/0:0); catalysed by Glycerol-3-phosphate acyltransferase (Gpat2), glycerol-3-phosphate acyltransferase
3. LysoPA(18:0/0:0) + Stearidonoyl-CoA => Coenzyme A + PA(18:0/18:4(6Z,9Z,12Z,15Z)); catalysed by 1-Acyl-sn-glycerol-3-phosphate acyltransferase
4. PA(18:0/18:4(6Z,9Z,12Z,15Z)) + Water => DG(18:0/18:4(6Z,9Z,12Z,15Z)/0:0) + Phosphate; catalysed by Phosphatidate phosphatase
5. DG(18:0/18:4(6Z,9Z,12Z,15Z)/0:0) + Myristoleoyl-CoA => TG(18:0/18:4(6Z,9Z,12Z,15Z)/14:1(9Z)) + Coenzyme A; catalysed by Diacylglycerol O-acyltransferase

## Proteins
Glycerol-3-phosphate dehydrogenase [NAD(+)], cytoplasmic (Gpd1, Q5I0F4)

## Metabolites
Coenzyme A; DG(18:0/18:4(6Z,9Z,12Z,15Z)/0:0); Dihydroxyacetone phosphate; Glycerol 3-phosphate; Hydrogen Ion; LysoPA(18:0/0:0); Myristoleoyl-CoA; NAD; NADH; PA(18:0/18:4(6Z,9Z,12Z,15Z)); Phosphate; Stearidonoyl-CoA; Stearoyl-CoA; TG(18:0/18:4(6Z,9Z,12Z,15Z)/14:1(9Z)); Water